Glutamate metabolism in Escherichia coli FVEC1412
Subsystem of AGORA2 Escherichia coli FVEC1412, a genome-scale metabolic model of Escherichia coli FVEC1412, version 2.01. It holds 12 reactions and 21 genes.

reaction | equation | compartment | EC | gene rule | PMID
D-Glutamate hydro-lyase (cyclizing) | D-Glutamate <-> 5-Oxo-D-proline + Water | cytosol | - | ECGG_RS07715 | -
glutamate racemase | D-Glutamate <-> L-glutamate | cytosol | 5.1.1.3 | 656380.3.5109.peg | -
4-aminobutyrate transaminase | 4-Aminobutanoate + 2-Oxoglutarate <-> L-glutamate + Succinic semialdehyde | cytosol | 2.6.1.19 | ECGG_RS07480 or ECGG_RS13690 | -
L-Alanine Transaminase | 2-Oxoglutarate + L-alanine <-> L-glutamate + Pyruvate | cytosol | 2.6.1.2 | 656380.3.2388.peg | -
ATP:L-glutamate 1-phosphotransferase | ATP + L-glutamate + proton <-> ADP + L-Glutamyl 1-phosphate | cytosol | - | ECGG_RS06120 or WP_000111269.1 | -
Glutamine Synthetase | ATP + L-glutamate + Ammonium -> ADP + L-glutamine + proton + hydrogenphosphate | cytosol | 6.3.1.2 | 656380.3.5000_18.peg | -
glutaminase | L-glutamine + Water -> L-glutamate + Ammonium | cytosol | 1.4.1.13, 1.4.7.1, 3.5.1.2, 3.5.1.38, 4.3.3.6, 6.3.4.2, 6.3.5.2, 6.3.5.4, 6.3.5.5 | 656380.3.1119.peg or 656380.3.2929.peg | -
Glutamate Decarboxylase | L-glutamate + proton -> 4-Aminobutanoate + Carbon dioxide | cytosol | 4.1.1.15 | (ECGG_RS02650 or ECGG_RS13075 or WP_000358933.1) or (WP_001295380.1 or WP_000978649.1) | -
L-Glutamate:NADP+ oxidoreductase (transaminating) | 2 L-glutamate + Nicotinamide adenine dinucleotide phosphate <-> 2-Oxoglutarate + L-glutamine + proton + Nicotinamide adenine dinucleotide phosphate - reduced | cytosol | 1.4.1.13 | (ECGG_RS04185 or ECGG_RS07655) and ECGG_RS04190 | -
glutamate synthase (NADH2) | 2-Oxoglutarate + L-glutamine + proton + Nicotinamide adenine dinucleotide - reduced -> 2 L-glutamate + Nicotinamide adenine dinucleotide | cytosol | 1.4.1.13 | 656380.3.3876_1.peg or 656380.3.3877_2.peg | -
1-pyrroline-5-carboxylate dehydrogenase | 1-Pyrroline-5-carboxylate + 2 Water + Nicotinamide adenine dinucleotide -> L-glutamate + proton + Nicotinamide adenine dinucleotide - reduced | cytosol | 1.5.1.12 | ECGG_RS16185 | -
1-pyrroline-5-carboxylate dehydrogenase | L-Glutamate 5-semialdehyde + Water + Nicotinamide adenine dinucleotide -> L-glutamate + 2 proton + Nicotinamide adenine dinucleotide - reduced | cytosol | 1.5.1.12 | ECGG_RS16185 | -